Cardiolipin Biosynthesis CL(18:1(9Z)/18:1(11Z)/20:1(13Z)/20:1(13Z)) (SMP0081611, PW082627)

Organism: Arabidopsis thaliana
Category: Metabolite Pathway / Metabolic

Summary:
Cardiolipin (CL) is an important component of the inner mitochondrial membrane, and it is essential for the optimal function of numerous enzymes that are involved in mitochondrial energy metabolism (Wikipedia). Cardiolipin biosynthesis occurs mainly in the mitochondria. All membrane-localized enzymes are coloured dark green in the image. First, dihydroxyacetone phosphate (or glycerone phosphate) from glycolysis is used by the chloroplastic enzyme glycerol-3-phosphate dehydrogenase [NAD(+)] to synthesize sn-glycerol 3-phosphate. Second, the mitochondrial enzyme glycerol-3-phosphate acyltransferase esterifies an acyl-group to the sn-1 position of sn-glycerol 3-phosphate to form 1-acyl-sn-glycerol 3-phosphate (lysophosphatidic acid or LPA). Third, the enzyme 1-acyl-sn-glycerol-3-phosphate acyltransferase converts LPA into phosphatidic acid (PA or 1,2-diacyl-sn-glycerol 3-phosphate) by esterifying an acyl-group to the sn-2 position of the glycerol backbone. PA is then transferred to the inner mitochondrial membrane to continue cardiolipin synthesis. Fourth, magnesium-dependent phosphatidate cytidylyltransferase catalyzes the conversion of PA into CDP-diacylglycerol. Fifth, CDP-diacylglycerol--glycerol-3-phosphate 3-phosphatidyltransferase synthesizes phosphatidylglycerophosphate (PGP). Sixth, phosphatidylglycerophosphatase and protein-tyrosine phosphatase dephosphorylates PGP to form phosphatidylglycerol (PG). Last, cardiolipin synthase catalyzes the synthesis of cardiolipin by transferring a phosphatidyl group from a second CDP-diacylglycerol to PG. It requires a divalent metal cation cofactor.

Reactions:
1. NADH + Dihydroxyacetone phosphate + Hydrogen Ion => NAD + Glycerol 3-phosphate; catalysed by Glycerol-3-phosphate dehydrogenase [NAD(+)], chloroplastic (DHAPRD)
2. Oleoyl-CoA + Glycerol 3-phosphate => Coenzyme A + LPA(18:1(9Z)/0:0); catalysed by glycerol-3-phosphate acyltransferase 1 (GPAT1)
3. LPA(18:1(9Z)/0:0) + cis-Vaccenoyl-CoA => Coenzyme A + PA(18:1(9Z)/18:1(11Z)); catalysed by 1-acyl-sn-glycerol-3-phosphate acyltransferase 3 (LPAT3)
4. Transport: PA(18:1(9Z)/18:1(11Z)) [Mitochondrial Outer Membrane] => PA(18:1(9Z)/18:1(11Z)) [Mitochondrial Inner Membrane]
5. Cytidine triphosphate + PA(18:1(9Z)/18:1(11Z)) => CDP-DG(18:1(9Z)/18:1(11Z)) + Pyrophosphate; catalysed by Phosphatidate cytidylyltransferase 1 (CDS1); EC 2.7.7.41
6. CDP-DG(18:1(9Z)/18:1(11Z)) + Glycerol 3-phosphate => Cytidine monophosphate + PGP(18:1(9Z)/18:1(11Z)); catalysed by CDP-diacylglycerol--glycerol-3-phosphate 3-phosphatidyltransferase 1, chloroplastic (PGP1); EC 2.7.8.5
7. Water + PGP(18:1(9Z)/18:1(11Z)) => PG(18:1(9Z)/18:1(11Z)) + Phosphate; catalysed by Putative dual specificity protein phosphatase DSP8 (AT2G35680)
8. PG(18:1(9Z)/18:1(11Z)) + CDP-DG(20:1(13Z)/20:1(13Z)) => Cytidine monophosphate + CL(18:1(9Z)/18:1(11Z)/20:1(13Z)/20:1(13Z)); catalysed by Cardiolipin synthase (CMP-forming), mitochondrial (CLS)

Linked pathways:
Glycolysis via Dihydroxyacetone phosphate

Proteins:
Cardiolipin synthase (CMP-forming), mitochondrial (CLS, Q93YW7); Phosphatidate cytidylyltransferase 1 (CDS1, O04928); 1-acyl-sn-glycerol-3-phosphate acyltransferase 3 (LPAT3, Q9SYC8); Putative dual specificity protein phosphatase DSP8 (AT2G35680, Q9ZQP1); glycerol-3-phosphate acyltransferase 1 (GPAT1, Q9SHJ5); CDP-diacylglycerol--glycerol-3-phosphate 3-phosphatidyltransferase 1, chloroplastic (PGP1, O80952); Glycerol-3-phosphate dehydrogenase [NAD(+)] 1, chloroplastic (DHAPRD, Q9SCX9)

Metabolites:
CDP-DG(18:1(9Z)/18:1(11Z)); CDP-DG(20:1(13Z)/20:1(13Z)); CL(18:1(9Z)/18:1(11Z)/20:1(13Z)/20:1(13Z)); Coenzyme A; Cytidine monophosphate; Cytidine triphosphate; Dihydroxyacetone phosphate; Glycerol 3-phosphate; Hydrogen Ion; LPA(18:1(9Z)/0:0); NAD; NADH; Oleoyl-CoA; PA(18:1(9Z)/18:1(11Z)); PG(18:1(9Z)/18:1(11Z)); PGP(18:1(9Z)/18:1(11Z)); Phosphate; Pyrophosphate; Water; cis-Vaccenoyl-CoA

References:
PMID 22409430, PMID 22303259, PMID 9628582, PMID 27862469, PMID 14593172, PMID 12897259, PMID 11130712, PMID 14993207, PMID 9085581, PMID 12068104, PMID 10617197